Ubiquinone and other terpenoid-quinone biosynthesis - Escherichia coli O78:H11:K80 H10407 (ETEC)
KEGG pathway elh00130
Organism: Escherichia coli O78:H11:K80 H10407 (ETEC) (Prokaryotes > Bacteria > Enterobacteria > Escherichia)
The steps and any description are KEGG's general ones. This genome's genes are matched to them by orthology.
Class: Metabolism > Metabolism of cofactors and vitamins

## Menaquinone biosynthesis, chorismate (+ polyprenyl-PP) => menaquinol (module M00116, complete in this genome)
1) Chorismate <=> Isochorismate (R01717, EC 5.4.4.2). Catalysed by isochorismate synthase: ETEC_0623; menaquinone-specific isochorismate synthase: ETEC_2400.
2) Isochorismate => 2-Succinyl-5-enolpyruvyl-6-hydroxy-3-cyclohexene-1-carboxylate. Isochorismate + 2-Oxoglutarate <=> 2-Succinyl-5-enolpyruvyl-6-hydroxy-3-cyclohexene-1-carboxylate + CO2 (R08165, EC 2.2.1.9). Catalysed by 2-succinyl-5-enolpyruvyl-6-hydroxy-3-cyclohexene-1-carboxylate synthase: ETEC_2399.
3) 2-Succinyl-5-enolpyruvyl-6-hydroxy-3-cyclohexene-1-carboxylate => (1R,6R)-6-Hydroxy-2-succinylcyclohexa-2,4-diene-1-carboxylate. 2-Succinyl-5-enolpyruvyl-6-hydroxy-3-cyclohexene-1-carboxylate <=> (1R,6R)-6-Hydroxy-2-succinylcyclohexa-2,4-diene-1-carboxylate + Pyruvate (R08166, EC 4.2.99.20). Catalysed by 2-succinyl-6-hydroxy-2,4-cyclohexadiene-1-carboxylate synthase: ETEC_2398.
4) (1R,6R)-6-Hydroxy-2-succinylcyclohexa-2,4-diene-1-carboxylate => 2-Succinylbenzoate. 2-Succinylbenzoate + H2O <=> (1R,6R)-6-Hydroxy-2-succinylcyclohexa-2,4-diene-1-carboxylate (R04031, EC 4.2.1.113). Catalysed by o-succinylbenzoate synthase: ETEC_2396.
5) 2-Succinylbenzoate => 2-Succinylbenzoyl-CoA. ATP + 2-Succinylbenzoate + CoA <=> AMP + Diphosphate + 2-Succinylbenzoyl-CoA (R04030, EC 6.2.1.26). Catalysed by o-succinylbenzoate---CoA ligase: ETEC_2395.
6) 2-Succinylbenzoyl-CoA <=> 1,4-Dihydroxy-2-naphthoyl-CoA. 2-Succinylbenzoyl-CoA <=> 1,4-Dihydroxy-2-naphthoyl-CoA + H2O (R07263, EC 4.1.3.36). Catalysed by naphthoate synthase: ETEC_2397.
7) 1,4-Dihydroxy-2-naphthoyl-CoA => 1,4-Dihydroxy-2-naphthoate. 1,4-Dihydroxy-2-naphthoyl-CoA + H2O <=> 1,4-Dihydroxy-2-naphthoate + CoA (R07262, EC 3.1.2.28). Catalysed by 1,4-dihydroxy-2-naphthoyl-CoA hydrolase: ETEC_1719.
8) 1,4-Dihydroxy-2-naphthoate + all-trans-Polyprenyl diphosphate => Demethylmenaquinol. all-trans-Polyprenyl diphosphate + 1,4-Dihydroxy-2-naphthoate <=> Demethylmenaquinol + Diphosphate + CO2 (R10757, EC 2.5.1.74). Catalysed by 1,4-dihydroxy-2-naphthoate polyprenyltransferase: ETEC_4199.
9) Demethylmenaquinol => Menaquinol. Demethylmenaquinol + S-Adenosyl-L-methionine <=> Menaquinol + S-Adenosyl-L-homocysteine (R09736, EC 2.1.1.163). Catalysed by demethylmenaquinone methyltransferase / 2-methoxy-6-polyprenyl-1,4-benzoquinol methylase: ETEC_4110.

## Ubiquinone biosynthesis, prokaryotes, chorismate (+ polyprenyl-PP) => ubiquinol (module M00117, complete in this genome)
1) Chorismate <=> 4-Hydroxybenzoate. 4-Hydroxybenzoate + Pyruvate <=> Chorismate (R01302, EC 4.1.3.40). Catalysed by chorismate lyase: ETEC_4294.
2) 4-Hydroxybenzoate + all-trans-Polyprenyl diphosphate => 4-Hydroxy-3-polyprenylbenzoate. all-trans-Polyprenyl diphosphate + 4-Hydroxybenzoate <=> 4-Hydroxy-3-polyprenylbenzoate + Diphosphate (R05000, EC 2.5.1.39). Catalysed by 4-hydroxybenzoate polyprenyltransferase: ETEC_4295.
3) 4-Hydroxy-3-polyprenylbenzoate => 2-Polyprenylphenol. 2-Polyprenylphenol + CO2 <=> 4-Hydroxy-3-polyprenylbenzoate (R04985, EC 4.1.1.98). Catalysed by 4-hydroxy-3-polyprenylbenzoate decarboxylase: ETEC_4118; flavin prenyltransferase: ETEC_2447.
4) 2-Polyprenylphenol => 2-Polyprenyl-6-hydroxyphenol. 2-Polyprenylphenol + NADPH + H+ + Oxygen <=> 2-Polyprenyl-6-hydroxyphenol + NADP+ + H2O (R08768, EC 1.14.13.240). Catalysed by 2-polyprenylphenol 6-hydroxylase: ETEC_3099.
5) 2-Polyprenyl-6-hydroxyphenol => 2-Polyprenyl-6-methoxyphenol. 2-Polyprenyl-6-hydroxyphenol + S-Adenosyl-L-methionine <=> 2-Polyprenyl-6-methoxyphenol + S-Adenosyl-L-homocysteine (R08769, EC 2.1.1.222). Catalysed by 2-polyprenyl-6-hydroxyphenyl methylase / 3-demethylubiquinone-9 3-methyltransferase: ETEC_2365.
6) 2-Polyprenyl-6-methoxyphenol => 2-Methoxy-6-all-trans-polyprenyl-1,4-benzoquinol. 2-Polyprenyl-6-methoxyphenol + Oxygen <=> 2-Methoxy-6-all-trans-polyprenyl-1,4-benzoquinol + H2O (R12658, EC 1.14.13.-). Catalysed by 2-octaprenyl-6-methoxyphenol hydroxylase: ETEC_3100.
7) 2-Methoxy-6-all-trans-polyprenyl-1,4-benzoquinol => 5-Methoxy-2-methyl-3-(all-trans-polyprenyl)benzene-1,4-diol. S-Adenosyl-L-methionine + 2-Methoxy-6-all-trans-polyprenyl-1,4-benzoquinol <=> S-Adenosyl-L-homocysteine + 5-Methoxy-2-methyl-3-(all-trans-polyprenyl)benzene-1,4-diol (R09737, EC 2.1.1.201). Catalysed by demethylmenaquinone methyltransferase / 2-methoxy-6-polyprenyl-1,4-benzoquinol methylase: ETEC_4110.
8) 5-Methoxy-2-methyl-3-(all-trans-polyprenyl)benzene-1,4-diol => 3-Demethylubiquinol. 5-Methoxy-2-methyl-3-(all-trans-polyprenyl)benzene-1,4-diol + Reduced acceptor + Oxygen <=> 3-Demethylubiquinol + Acceptor + H2O (R12067, EC 1.14.99.60). Catalysed by 3-demethoxyubiquinol 3-hydroxylase: ETEC_0690.
9) 3-Demethylubiquinol => Ubiquinol. S-Adenosyl-L-methionine + 3-Demethylubiquinol <=> S-Adenosyl-L-homocysteine + Ubiquinol (R12657, EC 2.1.1.64). Catalysed by 2-polyprenyl-6-hydroxyphenyl methylase / 3-demethylubiquinone-9 3-methyltransferase: ETEC_2365.

## Ubiquinone biosynthesis, O2-independent, prokaryotes, chorismate (+ polyprenyl-PP) => ubiquinol (module M00989, complete in this genome)
1) Chorismate <=> 4-Hydroxybenzoate. Reaction R01302 (ETEC_4294), as in step 1 of module M00117.
2) 4-Hydroxybenzoate + all-trans-Polyprenyl diphosphate => 4-Hydroxy-3-polyprenylbenzoate. Reaction R05000 (ETEC_4295), as in step 2 of module M00117.
3) 4-Hydroxy-3-polyprenylbenzoate => 2-Polyprenylphenol. Reaction R04985 (ETEC_4118, ETEC_2447), as in step 3 of module M00117.
4) 2-Polyprenylphenol => 2-Polyprenyl-6-hydroxyphenol. 2-Polyprenylphenol + Prephenate + Acceptor <=> 2-Polyprenyl-6-hydroxyphenol + Phenylpyruvate + CO2 + Reduced acceptor (R13439, EC 1.97.1.15). Catalysed by 2-(all-trans-polyprenyl)phenol 6-hydroxylase (prephenate) UbiU: ETEC_3425; 2-(all-trans-polyprenyl)phenol 6-hydroxylase (prephenate) UbiV: ETEC_3426.
5) 2-Polyprenyl-6-hydroxyphenol => 2-Polyprenyl-6-methoxyphenol. Reaction R08769 (ETEC_2365), as in step 5 of module M00117.
6) 2-Polyprenyl-6-methoxyphenol => 2-Methoxy-6-all-trans-polyprenyl-1,4-benzoquinol. 2-Polyprenyl-6-methoxyphenol + Prephenate + Acceptor <=> 2-Methoxy-6-all-trans-polyprenyl-1,4-benzoquinol + Phenylpyruvate + CO2 + Reduced acceptor (R13440, EC 1.97.1.15). Catalysed by 2-(all-trans-polyprenyl)phenol 6-hydroxylase (prephenate) UbiU: ETEC_3425; 2-(all-trans-polyprenyl)phenol 6-hydroxylase (prephenate) UbiV: ETEC_3426.
7) 2-Methoxy-6-all-trans-polyprenyl-1,4-benzoquinol => 5-Methoxy-2-methyl-3-(all-trans-polyprenyl)benzene-1,4-diol. Reaction R09737 (ETEC_4110), as in step 7 of module M00117.
8) 5-Methoxy-2-methyl-3-(all-trans-polyprenyl)benzene-1,4-diol => 3-Demethylubiquinol. 5-Methoxy-2-methyl-3-(all-trans-polyprenyl)benzene-1,4-diol + Prephenate + Acceptor <=> 3-Demethylubiquinol + Phenylpyruvate + CO2 + Reduced acceptor (R13441, EC 1.97.1.15). Catalysed by 2-(all-trans-polyprenyl)phenol 6-hydroxylase (prephenate) UbiU: ETEC_3425; 2-(all-trans-polyprenyl)phenol 6-hydroxylase (prephenate) UbiV: ETEC_3426.
9) 3-Demethylubiquinol => Ubiquinol. Reaction R12657 (ETEC_2365), as in step 9 of module M00117.

## Further reactions
  Phylloquinone => Phylloquinol. Phylloquinone + NADH + H+ <=> Phylloquinol + NAD+ (R03816, EC 1.6.5.2). Catalysed by NAD(P)H dehydrogenase (quinone): ETEC_1073; NAD(P)H dehydrogenase (quinone): ETEC_4564.
  Links 2-Polyprenyl-3-methyl-6-methoxy-1,4-benzoquinone and 2-Polyprenyl-3-methyl-5-hydroxy-6-methoxy-1,4-benzoquinone. 2-Polyprenyl-3-methyl-6-methoxy-1,4-benzoquinone + Reduced acceptor + Oxygen <=> 2-Polyprenyl-3-methyl-5-hydroxy-6-methoxy-1,4-benzoquinone + Acceptor + H2O (R08775, EC 1.14.13.-). Catalysed by 3-demethoxyubiquinol 3-hydroxylase: ETEC_0690.
  Menaquinone => Menaquinol. Menaquinone + H+ + NADH <=> Menaquinol + NAD+ (R02964, EC 1.6.5.2). Catalysed by NAD(P)H dehydrogenase (quinone): ETEC_1073; NAD(P)H dehydrogenase (quinone): ETEC_4564.
  2-Polyprenyl-6-methoxyphenol + Oxygen <=> 2-Polyprenyl-6-methoxy-1,4-benzoquinone + H2O (R08773, EC 1.14.13.-). Catalysed by 2-octaprenyl-6-methoxyphenol hydroxylase: ETEC_3100.
  2-Polyprenyl-6-methoxy-1,4-benzoquinone + S-Adenosyl-L-methionine <=> 2-Polyprenyl-3-methyl-6-methoxy-1,4-benzoquinone + S-Adenosyl-L-homocysteine (R08774). Catalysed by demethylmenaquinone methyltransferase / 2-methoxy-6-polyprenyl-1,4-benzoquinol methylase: ETEC_4110.

## Other genes on the map
  ETEC_3424: 2-(all-trans-polyprenyl)phenol 6-hydroxylase (prephenate) accessory factor UbiT [K24843]

## Modules complete in this genome
  Menaquinone biosynthesis, chorismate (+ polyprenyl-PP) => menaquinol (M00116)
  Ubiquinone biosynthesis, prokaryotes, chorismate (+ polyprenyl-PP) => ubiquinol (M00117)
  Ubiquinone biosynthesis, O2-independent, prokaryotes, chorismate (+ polyprenyl-PP) => ubiquinol (M00989)
